SRR9222076.asm1 (Gibbons-Lab/2021_microbiome_course_data): Murein Biosynthesis
Organism: an organism or community that the file does not name
11 reactions and 8 genes.
The model file names no subsystems; reactions are grouped by the subsystem or pathway that their identifiers have in BiGG, VMH, KEGG or MetaCyc, so a group may be only a fragment of its pathway.

reaction | equation | compartment | EC | gene rule | PMID
ACNPLYS: N-Acetylneuraminate pyruvate-lyase | N-Acetyl-D-mannosamine + H2O + Phosphoenolpyruvate <-> N-Acetylneuraminate + Phosphate | cytosol | 2.5.1.56 | - | -
MDDCP5pp: Murein D,D-carboxypeptidase (murein5p3p) (periplasm) | H2O + Two linked disacharide pentapeptide and tripeptide murein units (uncrosslinked, middle of chain) -> D-Alanine + Two linked disacharide tetrapeptide and tripeptide murein units (uncrosslinked, middle of chain) | periplasm | 3.4.16.4 | k141_60_77 or k141_73_32 or k141_81_89 | -
MPTG: Murein polymerizing transglycosylase | 2 Undecaprenyl-diphospho-N-acetylmuramoyl-(N-acetylglucosamine)-L-ala-D-glu-meso-2,6-diaminopimeloyl-D-ala-D-ala [cytosol] -> 2 H+ [cytosol] + Two linked disacharide pentapeptide murein units (uncrosslinked, middle of chain) [periplasm] + 2 Undecaprenyl diphosphate [cytosol] | several | - | k141_47_126 or k141_50_19 or k141_60_28 or (k141_100_8 and k141_60_28) or (k141_47_126 and k141_60_28) | -
MCTP1App: Murein crosslinking transpeptidase 1A:(A2pm->D-ala) (periplasm) | Two linked disacharide pentapeptide murein units (uncrosslinked, middle of chain) -> D-Alanine + Two disacharide linked murein units, pentapeptide crosslinked tetrapeptide (A2pm->D-ala) (middle of chain) | periplasm | - | k141_100_8 or k141_47_126 or k141_50_18 or k141_50_19 | -
MDDCP1pp: Murein D,D-carboxypeptidase (murein5px4p) (periplasm) | H2O + Two disacharide linked murein units, pentapeptide crosslinked tetrapeptide (A2pm->D-ala) (middle of chain) -> D-Alanine + Two disacharide linked murein units, tetrapeptide corsslinked tetrapeptide (A2pm->D-ala) (middle of chain) | periplasm | 3.4.16.4 | k141_60_77 or k141_73_32 or k141_81_89 | -
MCTP1Bpp: Murein crosslinking transpeptidase 1B:(A2pm->A2pm) (periplasm) | Two linked disacharide pentapeptide murein units (uncrosslinked, middle of chain) -> D-Alanyl-D-alanine + Two disacharide linked murein units, pentapeptide corsslinked tripeptide (A2pm->A2pm) (middle of chain) | periplasm | - | k141_100_8 or k141_47_126 | -
MDDCP3pp: Murein D,D-carboxypeptidase (murein5p5p) (periplasm) | H2O + Two linked disacharide pentapeptide murein units (uncrosslinked, middle of chain) -> D-Alanine + Two linked disacharide pentapeptide and tetrapeptide murein units (uncrosslinked, middle of chain) | periplasm | 3.4.16.4 | k141_60_77 or k141_73_32 or k141_81_89 | -
MDDCP4pp: Murein D,D-carboxypeptidase (murein5p4p) (periplasm) | H2O + Two linked disacharide pentapeptide and tetrapeptide murein units (uncrosslinked, middle of chain) -> D-Alanine + Two linked disacharide tetrapeptide murein units (uncrosslinked, middle of chain) | periplasm | 3.4.16.4 | k141_60_77 or k141_73_32 or k141_81_89 | -
MPTG2: Murein polymerizing transglycosylase 2 (three linked units) | Two linked disacharide pentapeptide murein units (uncrosslinked, middle of chain) [periplasm] + Undecaprenyl-diphospho-N-acetylmuramoyl-(N-acetylglucosamine)-L-ala-D-glu-meso-2,6-diaminopimeloyl-D-ala-D-ala [cytosol] -> H+ [cytosol] + Three linked disacharide pentapeptide murein units (uncrosslinked, middle of chain) [periplasm] + Undecaprenyl diphosphate [cytosol] | several | - | k141_47_126 or k141_60_28 or (k141_100_8 and k141_60_28) or (k141_47_126 and k141_60_28) | -
MCTP2App: Murein crosslinking transpeptidase 1A:(A2pm->D-ala) (periplasm) | Three linked disacharide pentapeptide murein units (uncrosslinked, middle of chain) -> 2 D-Alanine + Three disacharide linked murein units (pentapeptide crosslinked tetrapeptide (A2pm->D-ala) tetrapeptide corsslinked tetrapeptide (A2pm->D-ala)) (middle of chain) | periplasm | - | k141_100_8 or k141_47_126 or k141_50_18 or k141_50_19 | -
MDDCP2pp: Murein D,D-carboxypeptidase (murein5px4px4p) (periplasm) | H2O + Three disacharide linked murein units (pentapeptide crosslinked tetrapeptide (A2pm->D-ala) tetrapeptide corsslinked tetrapeptide (A2pm->D-ala)) (middle of chain) -> D-Alanine + Three disacharide linked murein units (tetrapeptide crosslinked tetrapeptide (A2pm->D-ala) & tetrapeptide corsslinked tetrapeptide (A2pm->D-ala)) (middle of chain) | periplasm | 3.4.16.4 | k141_60_77 or k141_73_32 or k141_81_89 | -

Genes: k141_100_8, k141_47_126, k141_50_18, k141_50_19, k141_60_77, k141_73_32, k141_81_89, k141_60_28